AA1 (Toepfer-Lab/C7-maize-syncom): Metabolite Repair
Organism: an organism or community that the file does not name
8 reactions and 2 genes.
The model file names no subsystems; reactions are grouped by the subsystem or pathway that their identifiers have in BiGG, VMH, KEGG or MetaCyc, so a group may be only a fragment of its pathway.

reaction | equation | compartment | EC | gene rule | PMID
NADH hydratase | H2O + Nicotinamide adenine dinucleotide - reduced -> (R)-NADHX | cytosol | - | WP_079222994.1 (can also be spontaneous) | -
NADHX epimerase | Adenosine 5'-(3-{5-[(2S)-5-carbamoyl-2-hydroxy-3,4-dihydropyridin-1-yl]-5-deoxy-?-D-ribofuranosyl} dihydrogen diphosphate) <-> (R)-NADHX | cytosol | - | WP_079222549.1 | -
NADH hydratase | H2O + Nicotinamide adenine dinucleotide - reduced -> Adenosine 5'-(3-{5-[(2S)-5-carbamoyl-2-hydroxy-3,4-dihydropyridin-1-yl]-5-deoxy-?-D-ribofuranosyl} dihydrogen diphosphate) | cytosol | - | WP_079222994.1 (can also be spontaneous) | -
NADHX dehydratase | ADP + Adenosine 5'-(3-{5-[(2S)-5-carbamoyl-2-hydroxy-3,4-dihydropyridin-1-yl]-5-deoxy-?-D-ribofuranosyl} dihydrogen diphosphate) -> AMP + H+ + Nicotinamide adenine dinucleotide - reduced + Phosphate | cytosol | - | WP_079222549.1 | -
NADPH hydratase | H2O + Nicotinamide adenine dinucleotide phosphate - reduced -> (R)-NADPHX | cytosol | - | WP_079222994.1 (can also be spontaneous) | -
NADPHX epimerase | (R)-NADPHX <-> (S)-NADPHX | cytosol | - | WP_079222549.1 | -
NADPHX dehydratase | ADP + (S)-NADPHX -> AMP + H+ + Nicotinamide adenine dinucleotide phosphate - reduced + Phosphate | cytosol | - | WP_079222549.1 | -
NADPH hydratase | H2O + Nicotinamide adenine dinucleotide phosphate - reduced -> (S)-NADPHX | cytosol | - | WP_079222994.1 (can also be spontaneous) | -

Genes: WP_079222994.1, WP_079222549.1